ecModel_batch (SysBioChalmers/EnzymeConstrained_humanModels): Thiamine metabolism
Organism: Homo sapiens
5 reactions and 3 genes.

1. (No1)
   ATP [cytosol] + thiamin [cytosol] + 0.0040258 prot_Q9H3S4 [extracellular] => AMP [cytosol] + H+ [cytosol] + thiamin-PP [cytosol]
   Genes: TPK1

2. (No1)
   ATP [cytosol] + thiamin-PP [cytosol] + 0.0040258 prot_Q9H3S4 [extracellular] => ADP [cytosol] + thiamin-PPP [cytosol]
   Genes: TPK1

3. (No1)
   H2O [cytosol] + thiamin-PPP [cytosol] + 1.1574e-06 prot_Q9BU02 [extracellular] => H+ [cytosol] + Pi [cytosol] + thiamin-PP [cytosol]
   Genes: THTPA

4. (No1)
   H2O [cytosol] + thiamin-PP [cytosol] + 0.0323 prot_Q9BSD7 [extracellular] => H+ [cytosol] + Pi [cytosol] + thiamin-P [cytosol]
   Genes: NTPCR

5. (No1)
   H2O [mitochondria] + thiamin-PP [mitochondria] + 0.0323 prot_Q9BSD7 [extracellular] => H+ [mitochondria] + Pi [mitochondria] + thiamin-P [mitochondria]
   Genes: NTPCR

Genes: TPK1, THTPA, NTPCR